Lysine biosynthesis in Spiroplasma chrysopicola DF-1
Subsystem of KBase model GCF_000400935.1, a genome-scale metabolic model of Spiroplasma chrysopicola DF-1. It holds 5 reactions.
The model file names no subsystems; reactions are grouped by the subsystem or pathway that their identifiers have in BiGG, VMH, KEGG or MetaCyc, so a group may be only a fragment of its pathway.

1. rxn03012 (rxn03012_c0), EC 3.5.99.-
   L-2-Amino-6-oxopimelate => H2O + H+ + tetrahydrodipicolinate  (cytosol)
   KEGG R04336

2. 2,3,4,5-Tetrahydrodipicolinate:NADP+ oxidoreductase (rxn02929_c0), EC 1.3.1.26
   NADPH + H+ + Dihydrodipicolinate => NADP + tetrahydrodipicolinate  (cytosol)
   KEGG R04199

3. meso-2,6-diaminoheptanedioate carboxy-lyase (L-lysine-forming) (rxn00313_c0), EC 4.1.1.20
   H+ + meso-2,6-Diaminopimelate => CO2 + L-Lysine  (cytosol)
   KEGG R00451

4. UDP-N-acetylmuramoyl-L-alanyl-D-glutamate:(L)-meso-2,6-diaminoheptanedioate gamma-ligase (ADP-forming) (rxn02011_c0), EC 6.3.2.13
   ATP + meso-2,6-Diaminopimelate + UDP-N-acetylmuramoyl-L-alanyl-D-glutamate => ADP + Phosphate + H+ + UDP-N-acetylmuramoyl-L-alanyl-D-gamma-glutamyl-meso-2-6-diaminopimelate  (cytosol)
   KEGG R02788

5. UDP-N-acetylmuramoyl-L-alanyl-D-glutamyl-meso-2,6-diaminoheptanedioate:D-alanyl-D-alanine ligase(ADP-forming) (rxn03164_c0), EC 6.3.2.10, 6.3.2.15
   ATP + Ala-Ala + UDP-N-acetylmuramoyl-L-alanyl-D-gamma-glutamyl-meso-2-6-diaminopimelate => ADP + Phosphate + H+ + UDP-N-acetylmuramoyl-L-alanyl-D-glutamyl-6-carboxy-L-lysyl-D-alanyl- D-alanine  (cytosol)
   KEGG R04617